Cysteine Metabolism in Escherichia coli FAP1 (genome 1412834.4)
Subsystem of BiGGr 1412834_4, a genome-scale metabolic model of Escherichia coli FAP1 (genome 1412834.4). It holds 14 reactions and 27 genes.
The model file names no subsystems; reactions are grouped by the subsystem or pathway that their identifiers have in BiGG, VMH, KEGG or MetaCyc, so a group may be only a fragment of its pathway.

reaction | equation | compartment | EC | gene rule | PMID
SADT2: Sulfate adenyltransferase | ATP(4-) + GTP(4-) + H2O + sulfate -> 5'-adenylyl sulfate(2-) + GDP(3-) + phosphate + diphosphate(3-) | cytosol | 2.7.7.4 | CKAPEBPO_03273 and CKAPEBPO_03272 | -
ADSK: adenylyl-sulfate kinase | 5'-adenylyl sulfate(2-) + ATP(4-) -> ADP(3-) + hydron + 3'-phosphonato-5'-adenylyl sulfate(4-) | cytosol | 2.7.1.25 | CKAPEBPO_03271 | -
SULR: sulfite reductase (NADPH2) | 5 hydron + 3 NADPH(4-) + sulfite -> 3 H2O + hydrogen sulfide + 3 NADP(3-) | cytosol | 1.8.1.2 | CKAPEBPO_03285 and CKAPEBPO_03284 | -
CYSS_2: cysteine synthase | O-acetyl-L-serine + hydrogen sulfide -> acetate + L-cysteine zwitterion + hydron | cytosol | 2.5.1.47, 2.5.1.65 | CKAPEBPO_02922 or CKAPEBPO_02916 | -
CYSDS: Cysteine Desulfhydrase | L-cysteine zwitterion + H2O -> hydrogen sulfide + ammonium + pyruvate | cytosol | 4.4.1.1, 4.4.1.28, 4.4.1.8 | CKAPEBPO_03624 or CKAPEBPO_04322 | -
CYSTA: cysteine transaminase irreversible | 2-oxoglutarate(2-) + L-cysteine zwitterion -> L-glutamate(1-) + 3-mercaptopyruvate | cytosol | 2.6.1.1, 2.6.1.3 | CKAPEBPO_01454 | -
MCPST: 3-mercaptopyruvate sulfurtransferase | hydrogen cyanide + 3-mercaptopyruvate -> hydron + pyruvate + thiocyanate | cytosol | 2.8.1.2 | CKAPEBPO_03033 | -
CYSSADS: L-cysteine sulfinic acid desulfurase | 3-sulfinato-L-alaninate(2-) + 2 hydron -> L-alanine + sulfur dioxide | cytosol | 4.1.1.12, 4.4.1.1 | CKAPEBPO_03332 or CKAPEBPO_02181 | -
__Ecoli_panGEMs__PAPSR: Phosphoadenylyl-sulfate reductase (thioredoxin) | Reduced thioredoxin + 3'-phosphonato-5'-adenylyl sulfate(4-) -> Oxidized thioredoxin + 2 hydron + adenosine 3',5'-bismonophosphate(4-) + sulfite | cytosol | - | (CKAPEBPO_03094 and CKAPEBPO_03283) or (CKAPEBPO_04394 and CKAPEBPO_03283) | -
BPNT: 3',5'-bisphosphate nucleotidase | H2O + adenosine 3',5'-bismonophosphate(4-) -> adenosine 5'-monophosphate(2-) + phosphate | cytosol | 3.1.3.7, 3.1.3.97 | CKAPEBPO_00263 | -
__Ecoli_panGEMs__PAPSR2: Phosphoadenylyl-sulfate reductase (glutaredoxin) | Glutaredoxin (reduced) + 3'-phosphonato-5'-adenylyl sulfate(4-) -> Glutaredoxin (oxidized) + 2 hydron + adenosine 3',5'-bismonophosphate(4-) + sulfite | cytosol | - | (CKAPEBPO_04223 and CKAPEBPO_03283) or (CKAPEBPO_01375 and CKAPEBPO_03283) or (CKAPEBPO_01589 and CKAPEBPO_03283) or (CKAPEBPO_02154 and CKAPEBPO_03283) | -
SERAT: serine O-acetyltransferase | acetyl-CoA(4-) + L-serine <-> O-acetyl-L-serine + coenzyme A(4-) | cytosol | 2.3.1.30 | CKAPEBPO_04220 | -
AMPTASECG: alanyl aminopeptidase (cys-gly) | L-cysteinylglycine zwitterion + H2O -> L-cysteine zwitterion + glycine | cytosol | 3.4.11.1, 3.4.11.2, 3.4.11.23 | CKAPEBPO_01458 or CKAPEBPO_00303 or CKAPEBPO_03035 or CKAPEBPO_00772 | -
CYSDDS: D-cysteine desulfhydrase | D-cysteine zwitterion + H2O -> hydrogen sulfide + ammonium + pyruvate | cytosol | 4.4.1.15 | CKAPEBPO_02440 | -

Genes: CKAPEBPO_03624, CKAPEBPO_04322, CKAPEBPO_03273, CKAPEBPO_03272, CKAPEBPO_04220, CKAPEBPO_02922, CKAPEBPO_02916, CKAPEBPO_00263, CKAPEBPO_03094, CKAPEBPO_03283, CKAPEBPO_04394, CKAPEBPO_03285, CKAPEBPO_03284, CKAPEBPO_03271, CKAPEBPO_03033, CKAPEBPO_01458, CKAPEBPO_00303, CKAPEBPO_03035, CKAPEBPO_00772, CKAPEBPO_04223, CKAPEBPO_01375, CKAPEBPO_01589, CKAPEBPO_02154, CKAPEBPO_03332, CKAPEBPO_02181, CKAPEBPO_02440, CKAPEBPO_01454